2-methylcitrate cycle II in an organism or community that the file does not name
Subsystem of gapseq_com (YunliEricHsieh/IMIC), a genome-scale metabolic model of an organism or community that the file does not name. It holds 10 reactions and 48 genes.
The model file names no subsystems; reactions are grouped by the subsystem or pathway that their identifiers have in BiGG, VMH, KEGG or MetaCyc, so a group may be only a fragment of its pathway.

reaction | equation | compartment | EC | gene rule | PMID
ATP:propanoate adenylyltransferase | Propionate-c0 + ATP-c0 -> PPi-c0 + Propionyladenylate-c0 | c 8 | - | HLX50_10965 | -
Propionyladenylate:CoA propionyltransferase | Propionyladenylate-c0 + CoA-c0 -> H+-c0 + Propionyl-CoA-c0 + AMP-c0 | c 8 | - | HLX50_19225 | -
propanoyl-CoA:oxaloacetate C-propanoyltransferase (thioester-hydrolysing, 1-carboxyethyl-forming) | Propionyl-CoA-c0 + Oxaloacetate-c0 + H2O-c0 -> H+-c0 + 2-Methylcitrate-c0 + CoA-c0 | c 8 | - | HLX50_06370 or HLX50_06370 | -
methyisocitrate lyase, mitochondrial | 2-Methylcitrate-c0 -> Pyruvate-c0 + Succinate-c0 | c 8 | - | HLX50_05355 or HLX50_09775 or HLX50_10420 or HLX50_18945 or HLX50_19225 | -
(2S,3R)-3-hydroxybutane-1,2,3-tricarboxylate pyruvate-lyase (succinate-forming) | Pyruvate-c0 + Succinate-c0 -> Methylisocitrate-c0 | c 8 | - | HLX50_16500 | -
(2S,3R)-3-hydroxybutane-1,2,3-tricarboxylate pyruvate-lyase (succinate-forming) | Methylisocitrate-c0 -> Pyruvate-c0 + Succinate-c0 | c 8 | - | HLX50_02235 | -
methyisocitrate lyase, mitochondrial | Pyruvate-c0 + Succinate-c0 -> 2-Methylcitrate-c0 | c 8 | - | HLX50_20470 | -
(2S,3R)-3-Hydroxybutane-1,2,3-tricarboxylate hydro-lyase | Methylisocitrate-c0 -> cis-2-Methylaconitate-c0 + H2O-c0 | c 8 | - | (HLX50_01275 and (HLX50_02025 or HLX50_02140 or HLX50_04245 or HLX50_05355 or HLX50_06070 or HLX50_08055 or HLX50_08315 or HLX50_08810 or HLX50_09540 or HLX50_09770 or HLX50_09775 or HLX50_09810 or HLX50_10420 or HLX50_10870 or HLX50_11865 or HLX50_12035 or HLX50_12590 or HLX50_12600 or HLX50_12605 or HLX50_12615 or HLX50_12620 or HLX50_12630 or HLX50_12875 or HLX50_12880 or HLX50_16200 or HLX50_18945 or HLX50_19225 or HLX50_20600 or HLX50_20680 or HLX50_20705 or HLX50_22920 or HLX50_24185 or HLX50_24845) and (HLX50_04175 or HLX50_10145 or HLX50_21100) and HLX50_04790 and HLX50_12595 and HLX50_20985) or HLX50_10275 | -
(2S,3R)-3-Hydroxybutane-1,2,3-tricarboxylate hydro-lyase | cis-2-Methylaconitate-c0 + H2O-c0 -> Methylisocitrate-c0 | c 8 | - | HLX50_21315 | -
Propanoate:CoA ligase (AMP-forming) | Propionate-c0 + ATP-c0 + CoA-c0 -> H+-c0 + PPi-c0 + Propionyl-CoA-c0 + AMP-c0 | c 8 | - | HLX50_04925 | -

Genes: HLX50_02235, HLX50_04925, HLX50_19225, HLX50_06370, HLX50_10965, HLX50_01275, HLX50_02025, HLX50_02140, HLX50_04245, HLX50_05355, HLX50_06070, HLX50_08055, HLX50_08315, HLX50_08810, HLX50_09540, HLX50_09770, HLX50_09775, HLX50_09810, HLX50_10420, HLX50_10870, HLX50_11865, HLX50_12035, HLX50_12590, HLX50_12600, HLX50_12605, HLX50_12615, HLX50_12620, HLX50_12630, HLX50_12875, HLX50_12880, HLX50_16200, HLX50_18945, HLX50_20600, HLX50_20680, HLX50_20705, HLX50_22920, HLX50_24185, HLX50_24845, HLX50_04175, HLX50_10145, HLX50_21100, HLX50_04790, HLX50_12595, HLX50_20985, HLX50_10275, HLX50_16500, HLX50_21315, HLX50_20470